Pathway: Microbial metabolism in diverse environments - Pseudomonas ogarae F113 (part 1 of 3)
KEGG pathway pfe01120
Organism: Pseudomonas ogarae F113 (Prokaryotes > Bacteria > other Gammaproteobacteria > Pseudomonas)
Projected from a reference pathway through KEGG orthologs, so not all of it need apply to this organism.
Class: Pathway map

Pentose phosphate pathway (Pentose phosphate cycle) (module M00004, complete in this genome):
1) beta-D-Glucose 6-phosphate <=> D-Glucono-1,5-lactone 6-phosphate. beta-D-Glucose 6-phosphate + NADP+ <=> D-Glucono-1,5-lactone 6-phosphate + NADPH + H+ (R02736, EC 1.1.1.363, 1.1.1.49). Catalysed by glucose-6-phosphate 1-dehydrogenase: PSF113_1290, PSF113_2674. Alternatively: beta-D-Glucose 6-phosphate + NAD+ <=> D-Glucono-1,5-lactone 6-phosphate + NADH + H+ (R10907, EC 1.1.1.363). Catalysed by glucose-6-phosphate 1-dehydrogenase: PSF113_1290, PSF113_2674.
2) D-Glucono-1,5-lactone 6-phosphate <=> 6-Phospho-D-gluconate. D-Glucono-1,5-lactone 6-phosphate + H2O <=> 6-Phospho-D-gluconate (R02035, EC 3.1.1.31). Catalysed by 6-phosphogluconolactonase: PSF113_1291; 6-phosphogluconolactonase: pggL (PSF113_3650).
3) 6-Phospho-D-gluconate <=> D-Ribulose 5-phosphate. 6-Phospho-D-gluconate + NADP+ <=> D-Ribulose 5-phosphate + CO2 + NADPH + H+ (R01528, EC 1.1.1.44). Catalysed by 6-phosphogluconate dehydrogenase: PSF113_2673. Alternatively: 6-Phospho-D-gluconate + NAD+ <=> D-Ribulose 5-phosphate + CO2 + NADH + H+ (R10221, EC 1.1.1.343). Catalysed by 6-phosphogluconate dehydrogenase: PSF113_2673.
4) D-Ribulose 5-phosphate <=> D-Xylulose 5-phosphate (R01529, EC 5.1.3.1). Catalysed by ribulose-phosphate 3-epimerase: rpe (PSF113_5342).
5) From the product of step 3: D-Ribulose 5-phosphate <=> D-Ribose 5-phosphate. D-Ribose 5-phosphate <=> D-Ribulose 5-phosphate (R01056, EC 5.3.1.6). Catalysed by ribose 5-phosphate isomerase A: rpiA (PSF113_0251).
6) D-Ribose 5-phosphate + D-Xylulose 5-phosphate <=> Sedoheptulose 7-phosphate + D-Glyceraldehyde 3-phosphate. Sedoheptulose 7-phosphate + D-Glyceraldehyde 3-phosphate <=> D-Ribose 5-phosphate + D-Xylulose 5-phosphate (R01641, EC 2.2.1.1). Catalysed by transketolase: tktA (PSF113_5487).
7) Sedoheptulose 7-phosphate + D-Glyceraldehyde 3-phosphate <=> D-Erythrose 4-phosphate + D-Fructose 6-phosphate (R08575, EC 2.2.1.2). Catalysed by transaldolase: PSF113_3956.
8) D-Erythrose 4-phosphate + D-Xylulose 5-phosphate <=> D-Fructose 6-phosphate + D-Glyceraldehyde 3-phosphate. D-Fructose 6-phosphate + D-Glyceraldehyde 3-phosphate <=> D-Erythrose 4-phosphate + D-Xylulose 5-phosphate (R01067, EC 2.2.1.1). Catalysed by transketolase: tktA.
9) D-Fructose 6-phosphate <=> alpha-D-Glucose 6-phosphate. alpha-D-Glucose 6-phosphate <=> D-Fructose 6-phosphate (R13199, EC 5.3.1.9). Catalysed by glucose-6-phosphate isomerase: pgi (PSF113_4997).
10) alpha-D-Glucose 6-phosphate <=> beta-D-Glucose 6-phosphate (R02739, EC 5.1.3.15, 5.3.1.9). Catalysed by glucose-6-phosphate 1-epimerase: PSF113_0110; glucose-6-phosphate isomerase: pgi.

Lysine degradation, bacteria, L-lysine => glutarate => succinate/acetyl-CoA (module M00957, complete in this genome):
1) L-Lysine <=> 5-Aminopentanamide. L-Lysine + Oxygen <=> 5-Aminopentanamide + CO2 + H2O (R00449, EC 1.13.12.2). Catalysed by lysine 2-monooxygenase: PSF113_5381.
2) 5-Aminopentanamide <=> 5-Aminopentanoate. 5-Aminopentanamide + H2O <=> 5-Aminopentanoate + Ammonia (R02273, EC 3.5.1.30). Catalysed by 5-aminopentanamidase: PSF113_5382.
3) 5-Aminopentanoate <=> 5-Oxopentanoate. 5-Aminopentanoate + 2-Oxoglutarate <=> 5-Oxopentanoate + L-Glutamate (R02274, EC 2.6.1.48). Catalysed by 4-aminobutyrate aminotransferase / (S)-3-amino-2-methylpropionate transaminase / 5-aminovalerate transaminase: PSF113_2251; 5-aminovalerate/4-aminobutyrate aminotransferase: gabT (PSF113_0177).
4) 5-Oxopentanoate <=> Glutarate. 5-Oxopentanoate + NAD+ + H2O <=> Glutarate + NADH + H+ (R02401, EC 1.2.1.20). Catalysed by succinate-semialdehyde dehydrogenase / glutarate-semialdehyde dehydrogenase: gabD (PSF113_0176), PSF113_2246.
5) Glutarate + 2-Oxoglutarate <=> (S)-2-Hydroxyglutarate + Succinate. Reaction R12216. No gene is listed for this step.
6) (S)-2-Hydroxyglutarate <=> 2-Oxoglutarate. Reaction R12217. No gene is listed for this step.
7) From the product of step 4: Glutarate <=> Glutaryl-CoA. Glutarate + Succinyl-CoA <=> Glutaryl-CoA + Succinate (R13035, EC 2.8.3.-). Catalysed by glutaryl-CoA transferase: PSF113_0152.
8) Glutaryl-CoA <=> Crotonoyl-CoA. Glutaryl-CoA + Electron-transferring flavoprotein <=> Crotonoyl-CoA + Reduced electron-transferring flavoprotein + CO2 (R02488, EC 1.3.8.6). Catalysed by glutaryl-CoA dehydrogenase: gcdH (PSF113_0151).
9) Crotonoyl-CoA <=> (S)-3-Hydroxybutanoyl-CoA. (S)-3-Hydroxybutanoyl-CoA <=> Crotonoyl-CoA + H2O (R03026, EC 4.2.1.17). Catalysed by enoyl-CoA hydratase: PSF113_2853; 3-hydroxyacyl-CoA dehydrogenase / enoyl-CoA hydratase / 3-hydroxybutyryl-CoA epimerase: PSF113_4100; 3-hydroxyacyl-CoA dehydrogenase / enoyl-CoA hydratase / 3-hydroxybutyryl-CoA epimerase / enoyl-CoA isomerase: faoA (PSF113_3988).
10) (S)-3-Hydroxybutanoyl-CoA <=> Acetoacetyl-CoA. (S)-3-Hydroxybutanoyl-CoA + NAD+ <=> Acetoacetyl-CoA + NADH + H+ (R01975, EC 1.1.1.35). Catalysed by 3-hydroxyacyl-CoA dehydrogenase / enoyl-CoA hydratase / 3-hydroxybutyryl-CoA epimerase: PSF113_4100; 3-hydroxyacyl-CoA dehydrogenase / enoyl-CoA hydratase / 3-hydroxybutyryl-CoA epimerase / enoyl-CoA isomerase: faoA; 3-hydroxyacyl-CoA dehydrogenase: PSF113_0293.
11) Acetoacetyl-CoA <=> Acetyl-CoA. 2 Acetyl-CoA <=> CoA + Acetoacetyl-CoA (R00238, EC 2.3.1.16, 2.3.1.9). Catalysed by acetyl-CoA C-acetyltransferase: PSF113_0676, phlC (PSF113_2461), PSF113_2851, atoB (PSF113_3207), PSF113_3350, PSF113_3468, PSF113_4101; acetyl-CoA acyltransferase: PSF113_1619, ditO (PSF113_3405), foaB (PSF113_3987).

Benzoate degradation, benzoate => catechol / methylbenzoate => methylcatechol (module M00551, complete in this genome):
1) Benzoate <=> (1R,6S)-1,6-Dihydroxycyclohexa-2,4-diene-1-carboxylate. Benzoate + NADH + H+ + Oxygen <=> (1R,6S)-1,6-Dihydroxycyclohexa-2,4-diene-1-carboxylate + NAD+ (R05621, EC 1.14.12.10). Catalysed by benzoate/toluate 1,2-dioxygenase subunit alpha: benA (PSF113_2897); benzoate/toluate 1,2-dioxygenase subunit beta: benB (PSF113_2896); benzoate/toluate 1,2-dioxygenase reductase component: benC (PSF113_2895).
2) (1R,6S)-1,6-Dihydroxycyclohexa-2,4-diene-1-carboxylate <=> Catechol. (1R,6S)-1,6-Dihydroxycyclohexa-2,4-diene-1-carboxylate + NAD+ <=> Catechol + NADH + CO2 + H+ (R00813, EC 1.3.1.25). Catalysed by dihydroxycyclohexadiene carboxylate dehydrogenase: benD (PSF113_2894).
3) New starting compound: Toluate <=> cis-1,2-Dihydroxy-4-methylcyclohexa-3,5-diene-1-carboxylate. Toluate + Oxygen + NADH + H+ <=> cis-1,2-Dihydroxy-4-methylcyclohexa-3,5-diene-1-carboxylate + NAD+ (R05290, EC 1.14.12.-). Catalysed by benzoate/toluate 1,2-dioxygenase subunit alpha: benA; benzoate/toluate 1,2-dioxygenase subunit beta: benB; benzoate/toluate 1,2-dioxygenase reductase component: benC.
4) cis-1,2-Dihydroxy-4-methylcyclohexa-3,5-diene-1-carboxylate <=> 4-Methylcatechol. cis-1,2-Dihydroxy-4-methylcyclohexa-3,5-diene-1-carboxylate + NAD+ <=> 4-Methylcatechol + CO2 + NADH + H+ (R05292, EC 1.3.1.67). Catalysed by dihydroxycyclohexadiene carboxylate dehydrogenase: benD.
5) New starting compound: o-Toluate <=> 1,2-Dihydroxy-6-methylcyclohexa-3,5-dienecarboxylate. o-Toluate + Oxygen + NADH + H+ <=> 1,2-Dihydroxy-6-methylcyclohexa-3,5-dienecarboxylate + NAD+ (R05428, EC 1.14.12.-). Catalysed by benzoate/toluate 1,2-dioxygenase subunit alpha: benA; benzoate/toluate 1,2-dioxygenase subunit beta: benB; benzoate/toluate 1,2-dioxygenase reductase component: benC.
6) 1,2-Dihydroxy-6-methylcyclohexa-3,5-dienecarboxylate <=> 2,3-Dihydroxytoluene. 1,2-Dihydroxy-6-methylcyclohexa-3,5-dienecarboxylate + NAD+ <=> 2,3-Dihydroxytoluene + NADH + CO2 + H+ (R05314, EC 1.3.1.68). Catalysed by dihydroxycyclohexadiene carboxylate dehydrogenase: benD.
7) New starting compound: m-Methylbenzoate <=> 1,6-Dihydroxy-5-methylcyclohexa-2,4-dienecarboxylate. m-Methylbenzoate + NADH + Oxygen + H+ <=> 1,6-Dihydroxy-5-methylcyclohexa-2,4-dienecarboxylate + NAD+ (R05665, EC 1.14.12.-). Catalysed by benzoate/toluate 1,2-dioxygenase subunit alpha: benA; benzoate/toluate 1,2-dioxygenase subunit beta: benB; benzoate/toluate 1,2-dioxygenase reductase component: benC.
8) 1,6-Dihydroxy-5-methylcyclohexa-2,4-dienecarboxylate <=> 2,3-Dihydroxytoluene. 1,6-Dihydroxy-5-methylcyclohexa-2,4-dienecarboxylate + NAD+ <=> 2,3-Dihydroxytoluene + CO2 + NADH + H+ (R05309, EC 1.3.1.-). Catalysed by dihydroxycyclohexadiene carboxylate dehydrogenase: benD.

Methylcitrate cycle (module M00982, complete in this genome):
1) Oxaloacetate + Propanoyl-CoA <=> 2-Methylcitrate. 2-Methylcitrate + CoA <=> Propanoyl-CoA + Oxaloacetate + H2O (R00931, EC 2.3.3.5). Catalysed by 2-methylcitrate synthase: prpC (PSF113_4055).
2) 2-Methylcitrate <=> 2-Methyl-trans-aconitate. 2-Methylcitrate <=> 2-Methyl-trans-aconitate + H2O (R11263, EC 4.2.1.117). Catalysed by 2-methylcitrate dehydratase (2-methyl-trans-aconitate forming): PSF113_4054.
3) 2-Methyl-trans-aconitate <=> (Z)-But-2-ene-1,2,3-tricarboxylate (R11264, EC 5.3.3.-). Catalysed by 2-methylaconitate isomerase: prpF (PSF113_4053).
- Alternative to steps 2-3: 2-Methylcitrate <=> (Z)-But-2-ene-1,2,3-tricarboxylate. 2-Methylcitrate <=> (Z)-But-2-ene-1,2,3-tricarboxylate + H2O (R04424, EC 4.2.1.79). Catalysed by 2-methylcitrate dehydratase: PSF113_3582.
4) (Z)-But-2-ene-1,2,3-tricarboxylate <=> (2S,3R)-3-Hydroxybutane-1,2,3-tricarboxylate. (2S,3R)-3-Hydroxybutane-1,2,3-tricarboxylate <=> (Z)-But-2-ene-1,2,3-tricarboxylate + H2O (R04425, EC 4.2.1.99). Catalysed by aconitate hydratase 2 / 2-methylisocitrate dehydratase: acnB (PSF113_2425); aconitate hydratase A / 2-methylisocitrate dehydratase: PSF113_3999.
5) (2S,3R)-3-Hydroxybutane-1,2,3-tricarboxylate <=> Succinate. (2S,3R)-3-Hydroxybutane-1,2,3-tricarboxylate <=> Pyruvate + Succinate (R00409, EC 4.1.3.30). Catalysed by isocitrate/methylisocitrate lyase: PSF113_2160; methylisocitrate lyase: prpB (PSF113_4056).
6) Succinate <=> Fumarate. Quinone + Succinate <=> Hydroquinone + Fumarate (R02164, EC 1.3.5.1). Catalysed by succinate dehydrogenase flavoprotein subunit: sdhA (PSF113_4242); succinate dehydrogenase iron-sulfur subunit: sdhB (PSF113_4241); succinate dehydrogenase cytochrome b subunit: PSF113_4244; succinate dehydrogenase membrane anchor subunit: PSF113_4243.
7) Fumarate <=> (S)-Malate. (S)-Malate <=> Fumarate + H2O (R01082, EC 4.2.1.2). Catalysed by fumarate hydratase, class I: PSF113_4658; fumarate hydratase, class II: PSF113_0934, fumC2 (PSF113_1622).
8) (S)-Malate <=> Oxaloacetate. (S)-Malate + Quinone <=> Oxaloacetate + Hydroquinone (R00361, EC 1.1.5.4). Catalysed by malate dehydrogenase (quinone): mqo (PSF113_2971), PSF113_4906.

Denitrification, nitrate => nitrogen (module M00529, complete in this genome):
1) Nitrate <=> Nitrite. Nitrite + Acceptor + H2O <=> Nitrate + Reduced acceptor (R00798, EC 1.7.99.-). Catalysed by nitrate reductase / nitrite oxidoreductase, alpha subunit: narG (PSF113_3779); nitrate reductase / nitrite oxidoreductase, beta subunit: narH (PSF113_3780); assimilatory nitrate reductase catalytic subunit: PSF113_1771; nitrate reductase gamma subunit: narI (PSF113_3782); nitrate reductase (cytochrome): napA (PSF113_3042); nitrate reductase (cytochrome), electron transfer subunit: napB (PSF113_3041).
- Alternative to step 1: Nitrate => Nitrite. 2 Ferrocytochrome + Nitrate <=> 2 Ferricytochrome + Nitrite + H2O (R03071, EC 1.9.6.1). Catalysed by nitrate reductase (cytochrome): napA.
2) Nitrite <=> Nitric oxide. Nitric oxide + H2O + Ferricytochrome c <=> Nitrite + Ferrocytochrome c + H+ (R00783, EC 1.7.2.1). Catalysed by nitrite reductase (NO-forming) / hydroxylamine reductase: nirS (PSF113_3754). Alternatively: Nitric oxide + H2O + Oxidized azurin <=> Nitrite + Reduced azurin + H+ (R00785, EC 1.7.2.1). Catalysed by nitrite reductase (NO-forming) / hydroxylamine reductase: nirS.
3) Nitric oxide <=> Nitrous oxide. 2 Nitric oxide + 2 Ferrocytochrome c + 2 H+ <=> Nitrous oxide + 2 Ferricytochrome c + H2O (R00294, EC 1.7.2.5). Catalysed by nitric oxide reductase subunit C: norC2 (PSF113_3432), norC1 (PSF113_3758); nitric oxide reductase subunit B: norB2 (PSF113_3431), norB1 (PSF113_3759).
4) Nitrous oxide <=> Nitrogen. Nitrogen + 2 Ferricytochrome c + H2O <=> Nitrous oxide + 2 Ferrocytochrome c + 2 H+ (R02804, EC 1.7.2.4). Catalysed by nitrous-oxide reductase: nosZ (PSF113_2997), PSF113_3423.

Homoprotocatechuate degradation, homoprotocatechuate => 2-oxohept-3-enedioate (module M00533, complete in this genome):
1) 3,4-Dihydroxyphenylacetate <=> 2-Hydroxy-5-carboxymethylmuconate semialdehyde. 3,4-Dihydroxyphenylacetate + Oxygen <=> 2-Hydroxy-5-carboxymethylmuconate semialdehyde (R03303, EC 1.13.11.15). Catalysed by 3,4-dihydroxyphenylacetate 2,3-dioxygenase: PSF113_2548.
2) 2-Hydroxy-5-carboxymethylmuconate semialdehyde <=> 5-Carboxymethyl-2-hydroxymuconate. 2-Hydroxy-5-carboxymethylmuconate semialdehyde + NAD+ + H2O <=> 5-Carboxymethyl-2-hydroxymuconate + NADH + H+ (R04418, EC 1.2.1.60). Catalysed by 5-carboxymethyl-2-hydroxymuconic-semialdehyde dehydrogenase: hpcC (PSF113_2549).
3) 5-Carboxymethyl-2-hydroxymuconate <=> 5-Carboxy-2-oxohept-3-enedioate (R04379, EC 5.3.3.10). Catalysed by 5-carboxymethyl-2-hydroxymuconate isomerase: PSF113_1440, PSF113_2547.
4) 5-Carboxy-2-oxohept-3-enedioate <=> 2-Hydroxyhepta-2,4-dienedioate. 5-Carboxy-2-oxohept-3-enedioate <=> 2-Hydroxyhepta-2,4-dienedioate + CO2 (R04380, EC 4.1.1.68). Catalysed by 5-oxopent-3-ene-1,2,5-tricarboxylate decarboxylase / 2-hydroxyhepta-2,4-diene-1,7-dioate isomerase: PSF113_2550, PSF113_2551.
5) 2-Hydroxyhepta-2,4-dienedioate <=> 2-Oxohept-3-enedioate. 2-Oxohept-3-enedioate <=> 2-Hydroxyhepta-2,4-dienedioate (R04134, EC 5.3.3.-). Catalysed by 5-oxopent-3-ene-1,2,5-tricarboxylate decarboxylase / 2-hydroxyhepta-2,4-diene-1,7-dioate isomerase: PSF113_2550, PSF113_2551.

Entner-Doudoroff pathway, glucose-6P => glyceraldehyde-3P + pyruvate (module M00008, complete in this genome):
1) beta-D-Glucose 6-phosphate <=> D-Glucono-1,5-lactone 6-phosphate. Reaction R02736 (PSF113_1290, PSF113_2674), as in step 1 of module M00004.
2) D-Glucono-1,5-lactone 6-phosphate <=> 6-Phospho-D-gluconate. Reaction R02035 (PSF113_1291, pggL), as in step 2 of module M00004.
3) 6-Phospho-D-gluconate <=> 2-Dehydro-3-deoxy-6-phospho-D-gluconate. 6-Phospho-D-gluconate <=> 2-Dehydro-3-deoxy-6-phospho-D-gluconate + H2O (R02036, EC 4.2.1.12). Catalysed by phosphogluconate dehydratase: PSF113_1278.
4) 2-Dehydro-3-deoxy-6-phospho-D-gluconate <=> D-Glyceraldehyde 3-phosphate + Pyruvate (R05605, EC 4.1.2.14). Catalysed by 2-dehydro-3-deoxyphosphogluconate aldolase / (4S)-4-hydroxy-2-oxoglutarate aldolase: PSF113_1292.

Assimilatory sulfate reduction, sulfate => H2S (module M00176, complete in this genome):
1) Sulfate <=> Adenylyl sulfate. ATP + Sulfate <=> Diphosphate + Adenylyl sulfate (R00529, EC 2.7.7.4). Catalysed by bifunctional enzyme CysN/CysC: cysN (PSF113_4892); sulfate adenylyltransferase subunit 2: cysD (PSF113_4893).
2) Adenylyl sulfate <=> 3'-Phosphoadenylyl sulfate. ATP + Adenylyl sulfate <=> ADP + 3'-Phosphoadenylyl sulfate (R00509, EC 2.7.1.25). Catalysed by adenylylsulfate kinase: PSF113_0522; bifunctional enzyme CysN/CysC: cysN.
3) 3'-Phosphoadenylyl sulfate <=> Sulfite. Thioredoxin + 3'-Phosphoadenylyl sulfate <=> Thioredoxin disulfide + Sulfite + Adenosine 3',5'-bisphosphate (R02021, EC 1.8.4.8). Catalysed by phosphoadenosine phosphosulfate reductase: cysH (PSF113_4063).
4) Sulfite <=> Hydrogen sulfide. Hydrogen sulfide + 3 NADP+ + 3 H2O <=> Sulfite + 3 NADPH + 3 H+ (R00858, EC 1.8.1.2). Catalysed by sulfite reductase (NADPH) flavoprotein alpha-component: PSF113_0889, PSF113_3115; sulfite reductase (NADPH) hemoprotein beta-component: PSF113_3242.

Catechol ortho-cleavage, catechol => 3-oxoadipate (module M00568, complete in this genome):
1) Catechol <=> cis,cis-Muconate. Catechol + Oxygen <=> cis,cis-Muconate (R00817, EC 1.13.11.1). Catalysed by catechol 1,2-dioxygenase: PSF113_2899.
2) cis,cis-Muconate <=> (S)-5-Oxo-2,5-dihydrofuran-2-acetate (R06989, EC 5.5.1.1). Catalysed by muconate cycloisomerase: PSF113_2901.
3) (S)-5-Oxo-2,5-dihydrofuran-2-acetate <=> 2-Oxo-2,3-dihydrofuran-5-acetate (R06990, EC 5.3.3.4). Catalysed by muconolactone D-isomerase: PSF113_2900.
4) 2-Oxo-2,3-dihydrofuran-5-acetate <=> 3-Oxoadipate. 2-Oxo-2,3-dihydrofuran-5-acetate + H2O <=> 3-Oxoadipate (R02991, EC 3.1.1.24). Catalysed by 3-oxoadipate enol-lactonase: PSF113_1345, PSF113_1480.

Ectoine degradation, ectoine => aspartate (module M00919, complete in this genome):
1) Ectoine <=> N(alpha)-Acetyl-L-2,4-diaminobutyrate. Ectoine + H2O <=> N(alpha)-Acetyl-L-2,4-diaminobutyrate (R09800, EC 3.5.4.44). Catalysed by ectoine hydrolase: PSF113_4816.
2) N(alpha)-Acetyl-L-2,4-diaminobutyrate <=> L-2,4-Diaminobutanoate. N(alpha)-Acetyl-L-2,4-diaminobutyrate + H2O <=> L-2,4-Diaminobutanoate + Acetate (R09801, EC 3.5.1.125). Catalysed by N2-acetyl-L-2,4-diaminobutanoate deacetylase: PSF113_4815.
3) L-2,4-Diaminobutanoate <=> L-Aspartate 4-semialdehyde. L-Glutamate + L-Aspartate 4-semialdehyde <=> 2-Oxoglutarate + L-2,4-Diaminobutanoate (R06977, EC 2.6.1.76). Catalysed by diaminobutyrate-2-oxoglutarate transaminase: pvdH (PSF113_1757), PSF113_2520; L-2,4-diaminobutyrate transaminase: PSF113_4812.
4) L-Aspartate 4-semialdehyde <=> L-Aspartate. L-Aspartate 4-semialdehyde + NAD+ + H2O <=> L-Aspartate + NADH + H+ (R09805, EC 1.2.1.-). Catalysed by aspartate-semialdehyde dehydrogenase: PSF113_4813.

Assimilatory nitrate reduction, nitrate => ammonia (module M00531, complete in this genome):
1) Nitrate <=> Nitrite. Reaction R00798 (narG, narH, PSF113_1771, narI, napA, napB), as in step 1 of module M00529.
2) Nitrite <=> Ammonia. Ammonia + 3 NAD+ + 2 H2O <=> Nitrite + 3 NADH + 3 H+ (R00787, EC 1.7.1.15, 1.7.1.4). Catalysed by nitrite reductase (NADH) large subunit: PSF113_2823; nitrite reductase (NADH) small subunit: PSF113_2824; nitrite reductase [NAD(P)H] small subunit: nirB (PSF113_1772); nitrite reductase [NAD(P)H] large subunit: nirD2 (PSF113_1773). Alternatively: Ammonia + 3 NADP+ + 2 H2O <=> Nitrite + 3 NADPH + 3 H+ (R00789, EC 1.7.1.4). Catalysed by nitrite reductase [NAD(P)H] small subunit: nirB; nitrite reductase [NAD(P)H] large subunit: nirD2.

Reductive pentose phosphate cycle (Calvin cycle) (module M00165, partly present):
1) CO2 + D-Ribulose 1,5-bisphosphate <=> 3-Phospho-D-glycerate. Reaction R00024. No gene is listed for this step.
2) 3-Phospho-D-glycerate <=> 3-Phospho-D-glyceroyl phosphate. ATP + 3-Phospho-D-glycerate <=> ADP + 3-Phospho-D-glyceroyl phosphate (R01512, EC 2.7.2.3). Catalysed by phosphoglycerate kinase: pgk (PSF113_5485).
3) 3-Phospho-D-glyceroyl phosphate <=> D-Glyceraldehyde 3-phosphate. D-Glyceraldehyde 3-phosphate + Orthophosphate + NAD+ <=> 3-Phospho-D-glyceroyl phosphate + NADH + H+ (R01061, EC 1.2.1.12). Catalysed by glyceraldehyde 3-phosphate dehydrogenase (phosphorylating): PSF113_1277, PSF113_3974.
4) D-Glyceraldehyde 3-phosphate <=> Glycerone phosphate (R01015, EC 5.3.1.1). Catalysed by triosephosphate isomerase (TIM): tpiA (PSF113_0865).
5) D-Glyceraldehyde 3-phosphate + Glycerone phosphate <=> D-Fructose 1,6-bisphosphate. D-Fructose 1,6-bisphosphate <=> Glycerone phosphate + D-Glyceraldehyde 3-phosphate (R01068, EC 4.1.2.13). Catalysed by fructose-bisphosphate aldolase, class II: fda (PSF113_5482).
6) D-Fructose 1,6-bisphosphate <=> D-Fructose 6-phosphate. D-Fructose 1,6-bisphosphate + H2O <=> D-Fructose 6-phosphate + Orthophosphate (R00762, EC 3.1.3.11). Catalysed by fructose-1,6-bisphosphatase I: fbp (PSF113_0372).
7) D-Fructose 6-phosphate + D-Glyceraldehyde 3-phosphate <=> D-Erythrose 4-phosphate + D-Xylulose 5-phosphate. Reaction R01067 (tktA), as in step 8 of module M00004.
8) D-Erythrose 4-phosphate + Glycerone phosphate <=> Sedoheptulose 1,7-bisphosphate. Sedoheptulose 1,7-bisphosphate <=> Glycerone phosphate + D-Erythrose 4-phosphate (R01829, EC 4.1.2.13). Catalysed by fructose-bisphosphate aldolase, class II: fda.
9) From the product of step 7: D-Erythrose 4-phosphate + D-Fructose 6-phosphate <=> Sedoheptulose 7-phosphate + D-Glyceraldehyde 3-phosphate. Reaction R08575 (PSF113_3956), as in step 7 of module M00004.
10) From the product of step 8: Sedoheptulose 1,7-bisphosphate <=> Sedoheptulose 7-phosphate. Reaction R01845. No gene is listed for this step.
11) Sedoheptulose 7-phosphate + D-Glyceraldehyde 3-phosphate <=> D-Ribose 5-phosphate + D-Xylulose 5-phosphate. Reaction R01641 (tktA), as in step 6 of module M00004.
12) D-Ribose 5-phosphate <=> D-Ribulose 5-phosphate. Reaction R01056 (rpiA), as in step 5 of module M00004.
13) From the product of step 11: D-Xylulose 5-phosphate <=> D-Ribulose 5-phosphate. Reaction R01529 (rpe), as in step 4 of module M00004.
14) D-Ribulose 5-phosphate <=> D-Ribulose 1,5-bisphosphate. Reaction R01523. No gene is listed for this step.

Reductive citrate cycle (Arnon-Buchanan cycle) (module M00173, partly present):
1) Acetyl-CoA <=> Pyruvate. Reaction R01196 or R10866. No gene is listed for this step.
2) Pyruvate <=> Phosphoenolpyruvate. ATP + Pyruvate + H2O <=> AMP + Phosphoenolpyruvate + Orthophosphate (R00199, EC 2.7.9.2). Catalysed by pyruvate, water dikinase: ppsA (PSF113_1762).
3) Phosphoenolpyruvate <=> Oxaloacetate. Orthophosphate + Oxaloacetate <=> H2O + Phosphoenolpyruvate + CO2 (R00345, EC 4.1.1.31). Catalysed by phosphoenolpyruvate carboxylase: PSF113_1101.
- Alternative to steps 2-3: Pyruvate <=> Oxaloacetate. ATP + Pyruvate + HCO3- <=> ADP + Orthophosphate + Oxaloacetate (R00344, EC 6.4.1.1). Catalysed by pyruvate carboxylase subunit A: accC2 (PSF113_5850); pyruvate carboxylase subunit B: oadA (PSF113_5849).
4) Oxaloacetate <=> (S)-Malate. Reaction R00342. No gene is listed for this step.
5) (S)-Malate <=> Fumarate. Reaction R01082 (PSF113_4658, PSF113_0934, fumC2), as in step 7 of module M00982.
6) Fumarate <=> Succinate. Reaction R02164 (sdhA, sdhB, PSF113_4244, PSF113_4243), as in step 6 of module M00982.
7) Succinate <=> Succinyl-CoA. ATP + Succinate + CoA <=> ADP + Orthophosphate + Succinyl-CoA (R00405, EC 6.2.1.5). Catalysed by succinyl-CoA synthetase alpha subunit: sucD (PSF113_4236); succinyl-CoA synthetase beta subunit: sucC (PSF113_4237).
8) Succinyl-CoA <=> 2-Oxoglutarate. Reaction R01197. No gene is listed for this step.
9) 2-Oxoglutarate <=> Isocitrate. Isocitrate + NADP+ <=> 2-Oxoglutarate + CO2 + NADPH + H+ (R00267, EC 1.1.1.42). Catalysed by isocitrate dehydrogenase: PSF113_2168, icd (PSF113_2169).
10) Isocitrate <=> cis-Aconitate. Isocitrate <=> cis-Aconitate + H2O (R01900, EC 4.2.1.3). Catalysed by aconitate hydratase: PSF113_3999; aconitate hydratase 2 / 2-methylisocitrate dehydratase: acnB.
11) cis-Aconitate <=> Citrate. Citrate <=> cis-Aconitate + H2O (R01325, EC 4.2.1.3). Catalysed by aconitate hydratase: PSF113_3999; aconitate hydratase 2 / 2-methylisocitrate dehydratase: acnB.
12) Citrate <=> (3S)-Citryl-CoA. Reaction R01322. No gene is listed for this step.
13) (3S)-Citryl-CoA <=> Oxaloacetate + Acetyl-CoA. Reaction R00354. No gene is listed for this step.

Formaldehyde assimilation, serine pathway (module M00346, partly present):
1) Glycine <=> L-Serine. 5,10-Methylenetetrahydrofolate + Glycine + H2O <=> Tetrahydrofolate + L-Serine (R00945, EC 2.1.2.1). Catalysed by glycine hydroxymethyltransferase: PSF113_4857, glyA3 (PSF113_5065), glyA1 (PSF113_5435).
2) L-Serine <=> Hydroxypyruvate. Reaction R00588. No gene is listed for this step.
3) Hydroxypyruvate <=> D-Glycerate. D-Glycerate + NAD+ <=> Hydroxypyruvate + NADH + H+ (R01388, EC 1.1.1.29, 1.1.1.81). Catalysed by glycerate dehydrogenase: PSF113_0962; glyoxylate/hydroxypyruvate/2-ketogluconate reductase: PSF113_4842; glyoxylate/hydroxypyruvate reductase: PSF113_2250.
4) D-Glycerate <=> 2-Phospho-D-glycerate. D-Glycerate + ATP <=> 2-Phospho-D-glycerate + ADP (R08572, EC 2.7.1.165). Catalysed by glycerate 2-kinase: PSF113_2327; glycerate 2-kinase: PSF113_4258.
5) 2-Phospho-D-glycerate <=> Phosphoenolpyruvate. 2-Phospho-D-glycerate <=> Phosphoenolpyruvate + H2O (R00658, EC 4.2.1.11). Catalysed by enolase 1/2/3: eno (PSF113_1153).
6) Phosphoenolpyruvate <=> Oxaloacetate. Reaction R00345 (PSF113_1101), as in step 3 of module M00173.
7) Oxaloacetate <=> (S)-Malate. Reaction R00342. No gene is listed for this step.
8) (S)-Malate <=> L-Malyl-CoA. Reaction R01256. No gene is listed for this step.
9) L-Malyl-CoA <=> Glyoxylate. Reaction R00473. No gene is listed for this step.
10) Glyoxylate <=> Glycine. Reaction R00588. No gene is listed for this step.

Ectoine biosynthesis, aspartate => ectoine (module M00033, partly present):
1) L-Aspartate <=> 4-Phospho-L-aspartate. ATP + L-Aspartate <=> ADP + 4-Phospho-L-aspartate (R00480, EC 2.7.2.4). Catalysed by aspartate kinase: lysC (PSF113_4479).
2) 4-Phospho-L-aspartate <=> L-Aspartate 4-semialdehyde. L-Aspartate 4-semialdehyde + Orthophosphate + NADP+ <=> 4-Phospho-L-aspartate + NADPH + H+ (R02291, EC 1.2.1.11). Catalysed by aspartate-semialdehyde dehydrogenase: asd (PSF113_1908), PSF113_5896.
3) L-Aspartate 4-semialdehyde <=> L-2,4-Diaminobutanoate. Reaction R06977 (pvdH, PSF113_2520, PSF113_4812), as in step 3 of module M00919.
4) L-2,4-Diaminobutanoate <=> N(gamma)-Acetyldiaminobutyrate. Reaction R06978. No gene is listed for this step.
5) N(gamma)-Acetyldiaminobutyrate <=> Ectoine. Reaction R06979. No gene is listed for this step.

Further reactions:
- Acetyl-CoA <=> Malonyl-CoA. ATP + Acetyl-CoA + HCO3- <=> ADP + Orthophosphate + Malonyl-CoA (R00742, EC 6.4.1.2). Catalysed by acetyl-CoA carboxylase, biotin carboxylase subunit: accC (PSF113_0657); acetyl-CoA carboxylase carboxyl transferase subunit alpha: accA (PSF113_1149); acetyl-CoA carboxylase carboxyl transferase subunit beta: accD (PSF113_1913); acetyl-CoA carboxylase biotin carboxyl carrier protein: PSF113_0658; acetyl-CoA/propionyl-CoA/long-chain acyl-CoA carboxylase, biotin carboxylase, biotin carboxyl carrier protein: PSF113_5110.
- 3-Hydroxypropionyl-CoA <=> Propenoyl-CoA. 3-Hydroxypropionyl-CoA <=> Propenoyl-CoA + H2O (R03045, EC 4.2.1.17). Catalysed by enoyl-CoA hydratase: PSF113_2853; 3-hydroxyacyl-CoA dehydrogenase / enoyl-CoA hydratase / 3-hydroxybutyryl-CoA epimerase: PSF113_4100; 3-hydroxyacyl-CoA dehydrogenase / enoyl-CoA hydratase / 3-hydroxybutyryl-CoA epimerase / enoyl-CoA isomerase: faoA.
- Propenoyl-CoA <=> Propanoyl-CoA. Propanoyl-CoA + NADP+ <=> Propenoyl-CoA + NADPH + H+ (R00919, EC 1.3.1.-). Catalysed by acrylyl-CoA reductase (NADPH): yhdH (PSF113_2738).
- Propanoyl-CoA <=> (S)-Methylmalonyl-CoA. ATP + Propanoyl-CoA + HCO3- <=> ADP + Orthophosphate + (S)-Methylmalonyl-CoA (R01859, EC 6.4.1.3). Catalysed by acetyl-CoA/propionyl-CoA/long-chain acyl-CoA carboxylase, biotin carboxylase, biotin carboxyl carrier protein: PSF113_5110.
- 2-Hydroxymuconate <=> gamma-Oxalocrotonate (R03966, EC 5.3.2.6). Catalysed by 4-oxalocrotonate tautomerase: PSF113_2467, PSF113_3736.
- 2-Hydroxy-5-methyl-cis,cis-muconate <=> 2-Oxo-5-methyl-cis-muconate (R05389, EC 5.3.2.6). Catalysed by 4-oxalocrotonate tautomerase: PSF113_2467, PSF113_3736.
- (R)-3-Hydroxybutanoyl-CoA <=> Crotonoyl-CoA. (R)-3-Hydroxybutanoyl-CoA <=> Crotonoyl-CoA + H2O (R03027, EC 4.2.1.55). Catalysed by 3-hydroxybutyryl-CoA dehydratase: PSF113_1299.
- Oxaloacetate + Acetyl-CoA <=> Citrate. Citrate + CoA <=> Acetyl-CoA + H2O + Oxaloacetate (R00351, EC 2.3.3.1, 2.3.3.5). Catalysed by citrate synthase: xis (PSF113_3583), gltA (PSF113_4245); 2-methylcitrate synthase: prpC.
- Isocitrate <=> Oxalosuccinate. Isocitrate + NADP+ <=> Oxalosuccinate + NADPH + H+ (R01899, EC 1.1.1.42). Catalysed by isocitrate dehydrogenase: PSF113_2168, icd.
- Oxalosuccinate <=> 2-Oxoglutarate. Oxalosuccinate <=> 2-Oxoglutarate + CO2 (R00268, EC 1.1.1.42). Catalysed by isocitrate dehydrogenase: PSF113_2168, icd.
- 2-Oxoglutarate <=> L-Glutamate. L-Glutamate + NADP+ + H2O <=> 2-Oxoglutarate + Ammonia + NADPH + H+ (R00248, EC 1.4.1.13). Catalysed by glutamate synthase (NADPH) large chain: gltB (PSF113_0432); glutamate synthase (NADPH) small chain: gltE (PSF113_0433).
- Delta1-Piperideine-2-carboxylate <=> L-Pipecolate. L-Pipecolate + NADP+ <=> Delta1-Piperideine-2-carboxylate + NADPH + H+ (R02203, EC 1.5.1.21). Catalysed by delta1-piperideine-2-carboxylate reductase: PSF113_2799.
- L-Pipecolate <=> (S)-2,3,4,5-Tetrahydropyridine-2-carboxylate. (S)-2,3,4,5-Tetrahydropyridine-2-carboxylate <=> L-Pipecolate (R08414). Catalysed by L-pipecolate oxidase: PSF113_0592.
- L-2-Aminoadipate 6-semialdehyde <=> L-2-Aminoadipate (R13037). Catalysed by L-aminoadipate-semialdehyde dehydrogenase: PSF113_0591.
- L-2-Aminoadipate <=> 2-Oxoadipate. L-2-Aminoadipate + 2-Oxoglutarate <=> 2-Oxoadipate + L-Glutamate (R01939, EC 2.6.1.39). Catalysed by 2-aminoadipate transaminase: PSF113_4882.
